Generated from BioCyc Pathway/Genome Database (bernardnguyen/RetSynth): Reactions with no subsystem (part 34 of 43)
Organism: an organism or community that the file does not name
8972 reactions and 2146 genes.

7132. RXN-15607, EC 1.1.1.-
   11-deoxycorticosterone + NADH + H+ => 4-pregnen-20,21-diol-3-one + NAD+  (CCO-CYTOSOL)
   Genes: b2842

7133. RXN-17550-CPD-18963/CPD-9849//CPD-18964/CPD-18075.40.
   (+)-dehydrodiconiferyl acid + II-dihydromenaquinone-9 => (+)-dehydrodiconiferyl acid aldehyde + II-dihydromenaquinol-9  (CCO-CYTOSOL)
   Genes: SLG_09480

7134. RXN-17550-CPD-18963/CPD-9720//CPD-18964/CPD-12126.40.
   (+)-dehydrodiconiferyl acid + menaquinone-9 => (+)-dehydrodiconiferyl acid aldehyde + menaquinol-9  (CCO-CYTOSOL)
   Genes: SLG_09480

7135. RXN-17550-CPD-18963/CPD-9717//CPD-18964/CPD-9955.39.
   (+)-dehydrodiconiferyl acid + ubiquinone-7 => (+)-dehydrodiconiferyl acid aldehyde + ubiquinol-7  (CCO-CYTOSOL)
   Genes: SLG_09480

7136. RXN-17550-CPD-18963/CPD0-1118//CPD-18964/CPD0-2061.41.
   (+)-dehydrodiconiferyl acid + ubiquinone-1 => (+)-dehydrodiconiferyl acid aldehyde + ubiquinol-1  (CCO-CYTOSOL)
   Genes: SLG_09480

7137. RXN-17550-CPD-18963/CPD0-1464//CPD-18964/CPD-15062.41.
   (+)-dehydrodiconiferyl acid + ubiquinone-0 => (+)-dehydrodiconiferyl acid aldehyde + ubiquinol-0  (CCO-CYTOSOL)
   Genes: SLG_09480

7138. RXN-17550-CPD-18963/UBIQUINONE-10//CPD-18964/CPD-9958.44.
   (+)-dehydrodiconiferyl acid + ubiquinone-10 => (+)-dehydrodiconiferyl acid aldehyde + ubiquinol-10  (CCO-CYTOSOL)
   Genes: SLG_09480

7139. RXN-17550-CPD-18963/UBIQUINONE-2//CPD-18964/QH2.38.
   (+)-dehydrodiconiferyl acid + ubiquinone-2 => (+)-dehydrodiconiferyl acid aldehyde + ubiquinol-2  (CCO-CYTOSOL)
   Genes: SLG_09480

7140. RXN-17550-CPD-18963/UBIQUINONE-6//CPD-18964/UBIQUINOL-30.47.
   (+)-dehydrodiconiferyl acid + ubiquinone-6 => (+)-dehydrodiconiferyl acid aldehyde + ubiquinol-6  (CCO-CYTOSOL)
   Genes: SLG_09480

7141. RXN-17550-CPD-18963/UBIQUINONE-8//CPD-18964/CPD-9956.43.
   (+)-dehydrodiconiferyl acid + ubiquinone-8 => (+)-dehydrodiconiferyl acid aldehyde + ubiquinol-8  (CCO-CYTOSOL)
   Genes: SLG_09480

7142. RXN-17550-CPD-18963/UBIQUINONE-9//CPD-18964/CPD-9957.43.
   (+)-dehydrodiconiferyl acid + ubiquinone-9 => (+)-dehydrodiconiferyl acid aldehyde + ubiquinol-9  (CCO-CYTOSOL)
   Genes: SLG_09480

7143. RXN-17550-CPD-18963/2-METHYL-3-PHYTYL-14-NAPHTHOQUINONE//CPD-18964/CPD-12831.67.
   (+)-dehydrodiconiferyl acid + phylloquinone => (+)-dehydrodiconiferyl acid aldehyde + phylloquinol  (CCO-CYTOSOL)
   Genes: SLG_09480

7144. RXN-17550-CPD-18963/CPD-9612//CPD-18964/CPD-15301.40.
   (+)-dehydrodiconiferyl acid + caldariellaquinone => (+)-dehydrodiconiferyl acid aldehyde + caldariellaquinol  (CCO-CYTOSOL)
   Genes: SLG_09480

7145. RXN-14288, EC 2.4.1.262
   soyasapogenol E + UDP-alpha-D-glucuronate <=> soyasapogenol E 3-O-beta-glucuronate + UDP + H+  (CCO-CYTOSOL)

7146. RXN-10965, EC 3.6.1.52
   1D-myo-inositol 1,5-bis(diphosphate) 2,3,4,6-tetrakisphosphate + H2O <=> H+ + 1D-myoinositol 5-diphosphate 1,2,3,4,6-pentakisphosphate + phosphate  (CCO-CYTOSOL)
   Genes: (HS03602) or (HS04604) or (HS05381) or (HS10696)

7147. 3.6.3.23-RXN-CPD-14417/ATP/WATER//CPD-14417/ADP/Pi/PROTON.45.
   cyanophycin primer-L-aspartate [CCO-EXTRACELLULAR] + ATP [CCO-CYTOSOL] + H2O [CCO-CYTOSOL] <=> cyanophycin primer-L-aspartate [CCO-CYTOSOL] + ADP [CCO-CYTOSOL] + phosphate [CCO-CYTOSOL] + H+ [CCO-CYTOSOL]

7148. 3.6.3.23-RXN-CPD-14416/ATP/WATER//CPD-14416/ADP/Pi/PROTON.45.
   cyanophycin primer [CCO-EXTRACELLULAR] + ATP [CCO-CYTOSOL] + H2O [CCO-CYTOSOL] <=> cyanophycin primer [CCO-CYTOSOL] + ADP [CCO-CYTOSOL] + phosphate [CCO-CYTOSOL] + H+ [CCO-CYTOSOL]

7149. 3.6.3.23-RXN-CPD-13360/ATP/WATER//CPD-13360/ADP/Pi/PROTON.45.
   N-acetyl-D-glucosaminyl-N-acetylmuramoyl-L-alanyl-D-glutamyl-6-carboxy-L-lysine [CCO-EXTRACELLULAR] + ATP [CCO-CYTOSOL] + H2O [CCO-CYTOSOL] <=> N-acetyl-D-glucosaminyl-N-acetylmuramoyl-L-alanyl-D-glutamyl-6-carboxy-L-lysine [CCO-CYTOSOL] + ADP [CCO-CYTOSOL] + phosphate [CCO-CYTOSOL] + H+ [CCO-CYTOSOL]

7150. 3.6.3.23-RXN-CPD-13359/ATP/WATER//CPD-13359/ADP/Pi/PROTON.45.
   N-acetyl-D-glucosaminyl-N-acetylmuramoyl-L-alanyl-D-glutamyl-6-carboxy-L-lysyl-D-alanine [CCO-EXTRACELLULAR] + ATP [CCO-CYTOSOL] + H2O [CCO-CYTOSOL] <=> N-acetyl-D-glucosaminyl-N-acetylmuramoyl-L-alanyl-D-glutamyl-6-carboxy-L-lysyl-D-alanine [CCO-CYTOSOL] + ADP [CCO-CYTOSOL] + phosphate [CCO-CYTOSOL] + H+ [CCO-CYTOSOL]

7151. 3.6.3.23-RXN-ACETYLMURAMYL-ALANYL-ISOGLUTAMINE/ATP/WATER//ACETYLMURAMYL-ALANYL-ISOGLUTAMINE/ADP/Pi/PROTON.93.
   N-acetylmuramyl-L-alanyl-L-isoglutamine [CCO-EXTRACELLULAR] + ATP [CCO-CYTOSOL] + H2O [CCO-CYTOSOL] <=> N-acetylmuramyl-L-alanyl-L-isoglutamine [CCO-CYTOSOL] + ADP [CCO-CYTOSOL] + phosphate [CCO-CYTOSOL] + H+ [CCO-CYTOSOL]

7152. 3.6.3.23-RXN-CPD0-1082/ATP/WATER//CPD0-1082/ADP/Pi/PROTON.45.
   L-alanyl-gamma-D-glutamyl-meso-2,6-diaminopimeloyl-D-alanine [CCO-EXTRACELLULAR] + ATP [CCO-CYTOSOL] + H2O [CCO-CYTOSOL] <=> L-alanyl-gamma-D-glutamyl-meso-2,6-diaminopimeloyl-D-alanine [CCO-CYTOSOL] + ADP [CCO-CYTOSOL] + phosphate [CCO-CYTOSOL] + H+ [CCO-CYTOSOL]

7153. RXN0-7022, EC 6.3.2.45
   UDP-N-acetyl-alpha-D-muramate + L-alanyl-gamma-D-glutamyl-meso-2,6-diaminopimeloyl-D-alanine + ATP => UDP-N-acetylmuramoyl-L-alanyl-gamma-D-glutamyl-meso-2,6-diaminopimeloyl-D-alanine + ADP + phosphate + H+  (CCO-CYTOSOL)
   Genes: b4233

7154. RXN0-2061
   UDP-N-acetylmuramoyl-L-alanyl-gamma-D-glutamyl-meso-2,6-diaminopimeloyl-D-alanine + H2O => D-alanine + UDP-N-acetyl-alpha-D-muramoyl-L-alanyl-gamma-D-glutamyl-meso-2,6-diaminopimelate  (CCO-CYTOSOL)
   Genes: b1192

7155. D-alanine:proton antiport
   D-alanine [CCO-CYTOSOL] + H+ [CCO-PERI-BAC] => D-alanine [CCO-PERI-BAC] + H+ [CCO-CYTOSOL]

7156. D-alanine transport in via proton symport
   H+ [CCO-PERI-BAC] + D-alanine [CCO-PERI-BAC] => H+ [CCO-CYTOSOL] + D-alanine [CCO-CYTOSOL]
   Genes: b4208

7157. D-alanine:oxygen oxidoreductase (deaminating), EC 1.4.3.19
   D-alanine + H2O + oxygen => pyruvate + ammonium + hydrogen peroxide  (CCO-CYTOSOL)
   Genes: (BSU11670) or (HS03351)

7158. 3.6.3.23-RXN-CPD-15327/ATP/WATER//CPD-15327/ADP/Pi/PROTON.45.
   carfilzomib [CCO-EXTRACELLULAR] + ATP [CCO-CYTOSOL] + H2O [CCO-CYTOSOL] <=> carfilzomib [CCO-CYTOSOL] + ADP [CCO-CYTOSOL] + phosphate [CCO-CYTOSOL] + H+ [CCO-CYTOSOL]

7159. 3.6.3.23-RXN-ALA-GLY-ALA-GLY/ATP/WATER//ALA-GLY-ALA-GLY/ADP/Pi/PROTON.57.
   L-ala-Gly-L-Ala-Gly [CCO-EXTRACELLULAR] + ATP [CCO-CYTOSOL] + H2O [CCO-CYTOSOL] <=> L-ala-Gly-L-Ala-Gly [CCO-CYTOSOL] + ADP [CCO-CYTOSOL] + phosphate [CCO-CYTOSOL] + H+ [CCO-CYTOSOL]

7160. 3.6.3.23-RXN-CPD-13260/ATP/WATER//CPD-13260/ADP/Pi/PROTON.45.
   beta-homovaline-beta-homoalanine-beta-homoleucine [CCO-EXTRACELLULAR] + ATP [CCO-CYTOSOL] + H2O [CCO-CYTOSOL] <=> beta-homovaline-beta-homoalanine-beta-homoleucine [CCO-CYTOSOL] + ADP [CCO-CYTOSOL] + phosphate [CCO-CYTOSOL] + H+ [CCO-CYTOSOL]

7161. 3.6.3.23-RXN-CPD-211/ATP/WATER//CPD-211/ADP/Pi/PROTON.41.
   homoglutathione [CCO-EXTRACELLULAR] + ATP [CCO-CYTOSOL] + H2O [CCO-CYTOSOL] <=> homoglutathione [CCO-CYTOSOL] + ADP [CCO-CYTOSOL] + phosphate [CCO-CYTOSOL] + H+ [CCO-CYTOSOL]

7162. 3.6.3.23-RXN-CPD-19203/ATP/WATER//CPD-19203/ADP/Pi/PROTON.45.
   D-4-hydroxyphenylglycine-L-seryl-L 4-hydroxyphenylglycine [CCO-EXTRACELLULAR] + ATP [CCO-CYTOSOL] + H2O [CCO-CYTOSOL] <=> D-4-hydroxyphenylglycine-L-seryl-L 4-hydroxyphenylglycine [CCO-CYTOSOL] + ADP [CCO-CYTOSOL] + phosphate [CCO-CYTOSOL] + H+ [CCO-CYTOSOL]

7163. 3.6.3.23-RXN-CPD-19202/ATP/WATER//CPD-19202/ADP/Pi/PROTON.45.
   L-4-hydroxyphenylglycine-L-arginyl-D-4-hydroxyphenylglycine-L-seryl-L 4-hydroxyphenylglycine [CCO-EXTRACELLULAR] + ATP [CCO-CYTOSOL] + H2O [CCO-CYTOSOL] <=> L-4-hydroxyphenylglycine-L-arginyl-D-4-hydroxyphenylglycine-L-seryl-L 4-hydroxyphenylglycine [CCO-CYTOSOL] + ADP [CCO-CYTOSOL] + phosphate [CCO-CYTOSOL] + H+ [CCO-CYTOSOL]

7164. 3.6.3.23-RXN-CPD-12083/ATP/WATER//CPD-12083/ADP/Pi/PROTON.45.
   angiotensin-(1-7) [CCO-EXTRACELLULAR] + ATP [CCO-CYTOSOL] + H2O [CCO-CYTOSOL] <=> angiotensin-(1-7) [CCO-CYTOSOL] + ADP [CCO-CYTOSOL] + phosphate [CCO-CYTOSOL] + H+ [CCO-CYTOSOL]

7165. 3.6.3.23-RXN-CPD-12082/ATP/WATER//CPD-12082/ADP/Pi/PROTON.45.
   angiotensin II [CCO-EXTRACELLULAR] + ATP [CCO-CYTOSOL] + H2O [CCO-CYTOSOL] <=> angiotensin II [CCO-CYTOSOL] + ADP [CCO-CYTOSOL] + phosphate [CCO-CYTOSOL] + H+ [CCO-CYTOSOL]

7166. 3.6.3.23-RXN-CPD-10375/ATP/WATER//CPD-10375/ADP/Pi/PROTON.45.
   barbamide [CCO-EXTRACELLULAR] + ATP [CCO-CYTOSOL] + H2O [CCO-CYTOSOL] <=> barbamide [CCO-CYTOSOL] + ADP [CCO-CYTOSOL] + phosphate [CCO-CYTOSOL] + H+ [CCO-CYTOSOL]

7167. 3.6.3.23-RXN-CPD-10371/ATP/WATER//CPD-10371/ADP/Pi/PROTON.45.
   nostopeptolide A1 [CCO-EXTRACELLULAR] + ATP [CCO-CYTOSOL] + H2O [CCO-CYTOSOL] <=> nostopeptolide A1 [CCO-CYTOSOL] + ADP [CCO-CYTOSOL] + phosphate [CCO-CYTOSOL] + H+ [CCO-CYTOSOL]

7168. 3.6.3.23-RXN-CPD-10370/ATP/WATER//CPD-10370/ADP/Pi/PROTON.45.
   nostopeptolide A2 [CCO-EXTRACELLULAR] + ATP [CCO-CYTOSOL] + H2O [CCO-CYTOSOL] <=> nostopeptolide A2 [CCO-CYTOSOL] + ADP [CCO-CYTOSOL] + phosphate [CCO-CYTOSOL] + H+ [CCO-CYTOSOL]

7169. 3.6.3.23-RXN-CPD-10374/ATP/WATER//CPD-10374/ADP/Pi/PROTON.45.
   nostocyclopeptide A3 [CCO-EXTRACELLULAR] + ATP [CCO-CYTOSOL] + H2O [CCO-CYTOSOL] <=> nostocyclopeptide A3 [CCO-CYTOSOL] + ADP [CCO-CYTOSOL] + phosphate [CCO-CYTOSOL] + H+ [CCO-CYTOSOL]

7170. 3.6.3.23-RXN-CPD-10373/ATP/WATER//CPD-10373/ADP/Pi/PROTON.45.
   nostocyclopeptide A2 [CCO-EXTRACELLULAR] + ATP [CCO-CYTOSOL] + H2O [CCO-CYTOSOL] <=> nostocyclopeptide A2 [CCO-CYTOSOL] + ADP [CCO-CYTOSOL] + phosphate [CCO-CYTOSOL] + H+ [CCO-CYTOSOL]

7171. 3.6.3.23-RXN-CPD-10372/ATP/WATER//CPD-10372/ADP/Pi/PROTON.45.
   nostocyclopeptide A1 [CCO-EXTRACELLULAR] + ATP [CCO-CYTOSOL] + H2O [CCO-CYTOSOL] <=> nostocyclopeptide A1 [CCO-CYTOSOL] + ADP [CCO-CYTOSOL] + phosphate [CCO-CYTOSOL] + H+ [CCO-CYTOSOL]

7172. 3.6.3.23-RXN-CPD-10380/ATP/WATER//CPD-10380/ADP/Pi/PROTON.45.
   microginin 690 [CCO-EXTRACELLULAR] + ATP [CCO-CYTOSOL] + H2O [CCO-CYTOSOL] <=> microginin 690 [CCO-CYTOSOL] + ADP [CCO-CYTOSOL] + phosphate [CCO-CYTOSOL] + H+ [CCO-CYTOSOL]

7173. 3.6.3.23-RXN-CPD-10388/ATP/WATER//CPD-10388/ADP/Pi/PROTON.45.
   nodularin V [CCO-EXTRACELLULAR] + ATP [CCO-CYTOSOL] + H2O [CCO-CYTOSOL] <=> nodularin V [CCO-CYTOSOL] + ADP [CCO-CYTOSOL] + phosphate [CCO-CYTOSOL] + H+ [CCO-CYTOSOL]

7174. 3.6.3.23-RXN-CPD-10366/ATP/WATER//CPD-10366/ADP/Pi/PROTON.45.
   nodularin [CCO-EXTRACELLULAR] + ATP [CCO-CYTOSOL] + H2O [CCO-CYTOSOL] <=> nodularin [CCO-CYTOSOL] + ADP [CCO-CYTOSOL] + phosphate [CCO-CYTOSOL] + H+ [CCO-CYTOSOL]

7175. 3.6.3.23-RXN-CPD-10417/ATP/WATER//CPD-10417/ADP/Pi/PROTON.45.
   gramicidin C [CCO-EXTRACELLULAR] + ATP [CCO-CYTOSOL] + H2O [CCO-CYTOSOL] <=> gramicidin C [CCO-CYTOSOL] + ADP [CCO-CYTOSOL] + phosphate [CCO-CYTOSOL] + H+ [CCO-CYTOSOL]

7176. 3.6.3.23-RXN-CPD-10416/ATP/WATER//CPD-10416/ADP/Pi/PROTON.45.
   gramicidin B [CCO-EXTRACELLULAR] + ATP [CCO-CYTOSOL] + H2O [CCO-CYTOSOL] <=> gramicidin B [CCO-CYTOSOL] + ADP [CCO-CYTOSOL] + phosphate [CCO-CYTOSOL] + H+ [CCO-CYTOSOL]

7177. 3.6.3.23-RXN-CPD-10415/ATP/WATER//CPD-10415/ADP/Pi/PROTON.45.
   gramicidin A [CCO-EXTRACELLULAR] + ATP [CCO-CYTOSOL] + H2O [CCO-CYTOSOL] <=> gramicidin A [CCO-CYTOSOL] + ADP [CCO-CYTOSOL] + phosphate [CCO-CYTOSOL] + H+ [CCO-CYTOSOL]

7178. 3.6.3.23-RXN-CPD-10290/ATP/WATER//CPD-10290/ADP/Pi/PROTON.45.
   gramicidin S [CCO-EXTRACELLULAR] + ATP [CCO-CYTOSOL] + H2O [CCO-CYTOSOL] <=> gramicidin S [CCO-CYTOSOL] + ADP [CCO-CYTOSOL] + phosphate [CCO-CYTOSOL] + H+ [CCO-CYTOSOL]

7179. 3.6.3.23-RXN-CPD-10405/ATP/WATER//CPD-10405/ADP/Pi/PROTON.45.
   westiellamide [CCO-EXTRACELLULAR] + ATP [CCO-CYTOSOL] + H2O [CCO-CYTOSOL] <=> westiellamide [CCO-CYTOSOL] + ADP [CCO-CYTOSOL] + phosphate [CCO-CYTOSOL] + H+ [CCO-CYTOSOL]

7180. 3.6.3.23-RXN-CPD-10394/ATP/WATER//CPD-10394/ADP/Pi/PROTON.45.
   obyanamide [CCO-EXTRACELLULAR] + ATP [CCO-CYTOSOL] + H2O [CCO-CYTOSOL] <=> obyanamide [CCO-CYTOSOL] + ADP [CCO-CYTOSOL] + phosphate [CCO-CYTOSOL] + H+ [CCO-CYTOSOL]

7181. 3.6.3.23-RXN-CPD-10404/ATP/WATER//CPD-10404/ADP/Pi/PROTON.45.
   ulongamide F [CCO-EXTRACELLULAR] + ATP [CCO-CYTOSOL] + H2O [CCO-CYTOSOL] <=> ulongamide F [CCO-CYTOSOL] + ADP [CCO-CYTOSOL] + phosphate [CCO-CYTOSOL] + H+ [CCO-CYTOSOL]

7182. 3.6.3.23-RXN-CPD-10402/ATP/WATER//CPD-10402/ADP/Pi/PROTON.45.
   tenuecyclamide C [CCO-EXTRACELLULAR] + ATP [CCO-CYTOSOL] + H2O [CCO-CYTOSOL] <=> tenuecyclamide C [CCO-CYTOSOL] + ADP [CCO-CYTOSOL] + phosphate [CCO-CYTOSOL] + H+ [CCO-CYTOSOL]

7183. 3.6.3.23-RXN-CPD-10401/ATP/WATER//CPD-10401/ADP/Pi/PROTON.45.
   tenuecyclamide A [CCO-EXTRACELLULAR] + ATP [CCO-CYTOSOL] + H2O [CCO-CYTOSOL] <=> tenuecyclamide A [CCO-CYTOSOL] + ADP [CCO-CYTOSOL] + phosphate [CCO-CYTOSOL] + H+ [CCO-CYTOSOL]

7184. 3.6.3.23-RXN-CPD-10399/ATP/WATER//CPD-10399/ADP/Pi/PROTON.45.
   raocyclamide B [CCO-EXTRACELLULAR] + ATP [CCO-CYTOSOL] + H2O [CCO-CYTOSOL] <=> raocyclamide B [CCO-CYTOSOL] + ADP [CCO-CYTOSOL] + phosphate [CCO-CYTOSOL] + H+ [CCO-CYTOSOL]

7185. 3.6.3.23-RXN-CPD-10398/ATP/WATER//CPD-10398/ADP/Pi/PROTON.45.
   raocyclamide A [CCO-EXTRACELLULAR] + ATP [CCO-CYTOSOL] + H2O [CCO-CYTOSOL] <=> raocyclamide A [CCO-CYTOSOL] + ADP [CCO-CYTOSOL] + phosphate [CCO-CYTOSOL] + H+ [CCO-CYTOSOL]

7186. 3.6.3.23-RXN-CPD-10396/ATP/WATER//CPD-10396/ADP/Pi/PROTON.45.
   nostocyclamide M [CCO-EXTRACELLULAR] + ATP [CCO-CYTOSOL] + H2O [CCO-CYTOSOL] <=> nostocyclamide M [CCO-CYTOSOL] + ADP [CCO-CYTOSOL] + phosphate [CCO-CYTOSOL] + H+ [CCO-CYTOSOL]

7187. 3.6.3.23-RXN-CPD-10395/ATP/WATER//CPD-10395/ADP/Pi/PROTON.45.
   nostocyclamide [CCO-EXTRACELLULAR] + ATP [CCO-CYTOSOL] + H2O [CCO-CYTOSOL] <=> nostocyclamide [CCO-CYTOSOL] + ADP [CCO-CYTOSOL] + phosphate [CCO-CYTOSOL] + H+ [CCO-CYTOSOL]

7188. 3.6.3.23-RXN-CPD-10393/ATP/WATER//CPD-10393/ADP/Pi/PROTON.45.
   dendroamide A [CCO-EXTRACELLULAR] + ATP [CCO-CYTOSOL] + H2O [CCO-CYTOSOL] <=> dendroamide A [CCO-CYTOSOL] + ADP [CCO-CYTOSOL] + phosphate [CCO-CYTOSOL] + H+ [CCO-CYTOSOL]

7189. 3.6.3.23-RXN-CPD-10391/ATP/WATER//CPD-10391/ADP/Pi/PROTON.45.
   bistratamide E [CCO-EXTRACELLULAR] + ATP [CCO-CYTOSOL] + H2O [CCO-CYTOSOL] <=> bistratamide E [CCO-CYTOSOL] + ADP [CCO-CYTOSOL] + phosphate [CCO-CYTOSOL] + H+ [CCO-CYTOSOL]

7190. 3.6.3.23-RXN-CPD-10390/ATP/WATER//CPD-10390/ADP/Pi/PROTON.45.
   bistratamide B [CCO-EXTRACELLULAR] + ATP [CCO-CYTOSOL] + H2O [CCO-CYTOSOL] <=> bistratamide B [CCO-CYTOSOL] + ADP [CCO-CYTOSOL] + phosphate [CCO-CYTOSOL] + H+ [CCO-CYTOSOL]

7191. 3.6.3.23-RXN-CPD-10389/ATP/WATER//CPD-10389/ADP/Pi/PROTON.45.
   bistratamide A [CCO-EXTRACELLULAR] + ATP [CCO-CYTOSOL] + H2O [CCO-CYTOSOL] <=> bistratamide A [CCO-CYTOSOL] + ADP [CCO-CYTOSOL] + phosphate [CCO-CYTOSOL] + H+ [CCO-CYTOSOL]

7192. 3.6.3.23-RXN-CPD-10406/ATP/WATER//CPD-10406/ADP/Pi/PROTON.45.
   symplostatin 1 [CCO-EXTRACELLULAR] + ATP [CCO-CYTOSOL] + H2O [CCO-CYTOSOL] <=> symplostatin 1 [CCO-CYTOSOL] + ADP [CCO-CYTOSOL] + phosphate [CCO-CYTOSOL] + H+ [CCO-CYTOSOL]

7193. 3.6.3.23-RXN-CPD-10407/ATP/WATER//CPD-10407/ADP/Pi/PROTON.45.
   scyptolin A [CCO-EXTRACELLULAR] + ATP [CCO-CYTOSOL] + H2O [CCO-CYTOSOL] <=> scyptolin A [CCO-CYTOSOL] + ADP [CCO-CYTOSOL] + phosphate [CCO-CYTOSOL] + H+ [CCO-CYTOSOL]

7194. 3.6.3.23-RXN-CPD-10369/ATP/WATER//CPD-10369/ADP/Pi/PROTON.45.
   anabaenopeptilide 90A [CCO-EXTRACELLULAR] + ATP [CCO-CYTOSOL] + H2O [CCO-CYTOSOL] <=> anabaenopeptilide 90A [CCO-CYTOSOL] + ADP [CCO-CYTOSOL] + phosphate [CCO-CYTOSOL] + H+ [CCO-CYTOSOL]

7195. 3.6.3.23-RXN-CPD-10368/ATP/WATER//CPD-10368/ADP/Pi/PROTON.45.
   anabaenopeptilide 90B [CCO-EXTRACELLULAR] + ATP [CCO-CYTOSOL] + H2O [CCO-CYTOSOL] <=> anabaenopeptilide 90B [CCO-CYTOSOL] + ADP [CCO-CYTOSOL] + phosphate [CCO-CYTOSOL] + H+ [CCO-CYTOSOL]

7196. 3.6.3.23-RXN-CPD-10387/ATP/WATER//CPD-10387/ADP/Pi/PROTON.45.
   aeruginopeptin 917S-A [CCO-EXTRACELLULAR] + ATP [CCO-CYTOSOL] + H2O [CCO-CYTOSOL] <=> aeruginopeptin 917S-A [CCO-CYTOSOL] + ADP [CCO-CYTOSOL] + phosphate [CCO-CYTOSOL] + H+ [CCO-CYTOSOL]

7197. 3.6.3.23-RXN-CPD-10386/ATP/WATER//CPD-10386/ADP/Pi/PROTON.45.
   aeruginopeptin 917S-C [CCO-EXTRACELLULAR] + ATP [CCO-CYTOSOL] + H2O [CCO-CYTOSOL] <=> aeruginopeptin 917S-C [CCO-CYTOSOL] + ADP [CCO-CYTOSOL] + phosphate [CCO-CYTOSOL] + H+ [CCO-CYTOSOL]

7198. 3.6.3.23-RXN-CPD-10385/ATP/WATER//CPD-10385/ADP/Pi/PROTON.45.
   aeruginopeptin 917S-B [CCO-EXTRACELLULAR] + ATP [CCO-CYTOSOL] + H2O [CCO-CYTOSOL] <=> aeruginopeptin 917S-B [CCO-CYTOSOL] + ADP [CCO-CYTOSOL] + phosphate [CCO-CYTOSOL] + H+ [CCO-CYTOSOL]

7199. 3.6.3.23-RXN-CPD-10384/ATP/WATER//CPD-10384/ADP/Pi/PROTON.45.
   aeruginopeptin 228A [CCO-EXTRACELLULAR] + ATP [CCO-CYTOSOL] + H2O [CCO-CYTOSOL] <=> aeruginopeptin 228A [CCO-CYTOSOL] + ADP [CCO-CYTOSOL] + phosphate [CCO-CYTOSOL] + H+ [CCO-CYTOSOL]

7200. 3.6.3.23-RXN-CPD-10383/ATP/WATER//CPD-10383/ADP/Pi/PROTON.45.
   aeruginopeptin 228B [CCO-EXTRACELLULAR] + ATP [CCO-CYTOSOL] + H2O [CCO-CYTOSOL] <=> aeruginopeptin 228B [CCO-CYTOSOL] + ADP [CCO-CYTOSOL] + phosphate [CCO-CYTOSOL] + H+ [CCO-CYTOSOL]

7201. 3.6.3.23-RXN-CPD-10382/ATP/WATER//CPD-10382/ADP/Pi/PROTON.45.
   aeruginopeptin 95A [CCO-EXTRACELLULAR] + ATP [CCO-CYTOSOL] + H2O [CCO-CYTOSOL] <=> aeruginopeptin 95A [CCO-CYTOSOL] + ADP [CCO-CYTOSOL] + phosphate [CCO-CYTOSOL] + H+ [CCO-CYTOSOL]

7202. 3.6.3.23-RXN-CPD-10381/ATP/WATER//CPD-10381/ADP/Pi/PROTON.45.
   aeruginopeptin 95B [CCO-EXTRACELLULAR] + ATP [CCO-CYTOSOL] + H2O [CCO-CYTOSOL] <=> aeruginopeptin 95B [CCO-CYTOSOL] + ADP [CCO-CYTOSOL] + phosphate [CCO-CYTOSOL] + H+ [CCO-CYTOSOL]

7203. 3.6.3.23-RXN-CPD-10377/ATP/WATER//CPD-10377/ADP/Pi/PROTON.45.
   curacin B [CCO-EXTRACELLULAR] + ATP [CCO-CYTOSOL] + H2O [CCO-CYTOSOL] <=> curacin B [CCO-CYTOSOL] + ADP [CCO-CYTOSOL] + phosphate [CCO-CYTOSOL] + H+ [CCO-CYTOSOL]

7204. 3.6.3.23-RXN-CPD-10376/ATP/WATER//CPD-10376/ADP/Pi/PROTON.45.
   curacin A [CCO-EXTRACELLULAR] + ATP [CCO-CYTOSOL] + H2O [CCO-CYTOSOL] <=> curacin A [CCO-CYTOSOL] + ADP [CCO-CYTOSOL] + phosphate [CCO-CYTOSOL] + H+ [CCO-CYTOSOL]

7205. 3.6.3.23-RXN-CPD-10408/ATP/WATER//CPD-10408/ADP/Pi/PROTON.45.
   schizopeptin 791 [CCO-EXTRACELLULAR] + ATP [CCO-CYTOSOL] + H2O [CCO-CYTOSOL] <=> schizopeptin 791 [CCO-CYTOSOL] + ADP [CCO-CYTOSOL] + phosphate [CCO-CYTOSOL] + H+ [CCO-CYTOSOL]

7206. 3.6.3.23-RXN-CPD-10379/ATP/WATER//CPD-10379/ADP/Pi/PROTON.45.
   aeruginosin A [CCO-EXTRACELLULAR] + ATP [CCO-CYTOSOL] + H2O [CCO-CYTOSOL] <=> aeruginosin A [CCO-CYTOSOL] + ADP [CCO-CYTOSOL] + phosphate [CCO-CYTOSOL] + H+ [CCO-CYTOSOL]

7207. 3.6.3.23-RXN-CPD-10378/ATP/WATER//CPD-10378/ADP/Pi/PROTON.45.
   aeruginosin 98-b [CCO-EXTRACELLULAR] + ATP [CCO-CYTOSOL] + H2O [CCO-CYTOSOL] <=> aeruginosin 98-b [CCO-CYTOSOL] + ADP [CCO-CYTOSOL] + phosphate [CCO-CYTOSOL] + H+ [CCO-CYTOSOL]

7208. 3.6.3.23-RXN-CPD-10422/ATP/WATER//CPD-10422/ADP/Pi/PROTON.45.
   aeruginosin B [CCO-EXTRACELLULAR] + ATP [CCO-CYTOSOL] + H2O [CCO-CYTOSOL] <=> aeruginosin B [CCO-CYTOSOL] + ADP [CCO-CYTOSOL] + phosphate [CCO-CYTOSOL] + H+ [CCO-CYTOSOL]

7209. 3.6.3.23-RXN-CPD-19128/ATP/WATER//CPD-19128/ADP/Pi/PROTON.45.
   fusarinine C [CCO-EXTRACELLULAR] + ATP [CCO-CYTOSOL] + H2O [CCO-CYTOSOL] <=> fusarinine C [CCO-CYTOSOL] + ADP [CCO-CYTOSOL] + phosphate [CCO-CYTOSOL] + H+ [CCO-CYTOSOL]

7210. 3.6.3.23-RXN-CPD-17971/ATP/WATER//CPD-17971/ADP/Pi/PROTON.45.
   apicidin B [CCO-EXTRACELLULAR] + ATP [CCO-CYTOSOL] + H2O [CCO-CYTOSOL] <=> apicidin B [CCO-CYTOSOL] + ADP [CCO-CYTOSOL] + phosphate [CCO-CYTOSOL] + H+ [CCO-CYTOSOL]

7211. 3.6.3.23-RXN-CPD-17970/ATP/WATER//CPD-17970/ADP/Pi/PROTON.45.
   apicidin D2 [CCO-EXTRACELLULAR] + ATP [CCO-CYTOSOL] + H2O [CCO-CYTOSOL] <=> apicidin D2 [CCO-CYTOSOL] + ADP [CCO-CYTOSOL] + phosphate [CCO-CYTOSOL] + H+ [CCO-CYTOSOL]

7212. 3.6.3.23-RXN-CPD-17962/ATP/WATER//CPD-17962/ADP/Pi/PROTON.45.
   apicidin E [CCO-EXTRACELLULAR] + ATP [CCO-CYTOSOL] + H2O [CCO-CYTOSOL] <=> apicidin E [CCO-CYTOSOL] + ADP [CCO-CYTOSOL] + phosphate [CCO-CYTOSOL] + H+ [CCO-CYTOSOL]

7213. 3.6.3.23-RXN-CPD-17961/ATP/WATER//CPD-17961/ADP/Pi/PROTON.45.
   apicidin J [CCO-EXTRACELLULAR] + ATP [CCO-CYTOSOL] + H2O [CCO-CYTOSOL] <=> apicidin J [CCO-CYTOSOL] + ADP [CCO-CYTOSOL] + phosphate [CCO-CYTOSOL] + H+ [CCO-CYTOSOL]

7214. 3.6.3.23-RXN-CPD-17959/ATP/WATER//CPD-17959/ADP/Pi/PROTON.45.
   apicidin K [CCO-EXTRACELLULAR] + ATP [CCO-CYTOSOL] + H2O [CCO-CYTOSOL] <=> apicidin K [CCO-CYTOSOL] + ADP [CCO-CYTOSOL] + phosphate [CCO-CYTOSOL] + H+ [CCO-CYTOSOL]

7215. 3.6.3.23-RXN-CPD-17958/ATP/WATER//CPD-17958/ADP/Pi/PROTON.45.
   apicidin F [CCO-EXTRACELLULAR] + ATP [CCO-CYTOSOL] + H2O [CCO-CYTOSOL] <=> apicidin F [CCO-CYTOSOL] + ADP [CCO-CYTOSOL] + phosphate [CCO-CYTOSOL] + H+ [CCO-CYTOSOL]

7216. 3.6.3.23-RXN-CPD-17957/ATP/WATER//CPD-17957/ADP/Pi/PROTON.45.
   apicidin [CCO-EXTRACELLULAR] + ATP [CCO-CYTOSOL] + H2O [CCO-CYTOSOL] <=> apicidin [CCO-CYTOSOL] + ADP [CCO-CYTOSOL] + phosphate [CCO-CYTOSOL] + H+ [CCO-CYTOSOL]

7217. 3.6.3.23-RXN-CPD-15274/ATP/WATER//CPD-15274/ADP/Pi/PROTON.45.
   brevianamide A [CCO-EXTRACELLULAR] + ATP [CCO-CYTOSOL] + H2O [CCO-CYTOSOL] <=> brevianamide A [CCO-CYTOSOL] + ADP [CCO-CYTOSOL] + phosphate [CCO-CYTOSOL] + H+ [CCO-CYTOSOL]

7218. 3.6.3.23-RXN-VIOMYCIN/ATP/WATER//VIOMYCIN/ADP/Pi/PROTON.43.
   viomycin [CCO-EXTRACELLULAR] + ATP [CCO-CYTOSOL] + H2O [CCO-CYTOSOL] <=> viomycin [CCO-CYTOSOL] + ADP [CCO-CYTOSOL] + phosphate [CCO-CYTOSOL] + H+ [CCO-CYTOSOL]

7219. ATP:viomycin O-phosphotransferase, EC 2.7.1.103
   viomycin + ATP <=> H+ + O-phosphoviomycin + ADP  (CCO-CYTOSOL)

7220. 3.6.3.23-RXN-CPD-14755/ATP/WATER//CPD-14755/ADP/Pi/PROTON.45.
   aureobasidin A [CCO-EXTRACELLULAR] + ATP [CCO-CYTOSOL] + H2O [CCO-CYTOSOL] <=> aureobasidin A [CCO-CYTOSOL] + ADP [CCO-CYTOSOL] + phosphate [CCO-CYTOSOL] + H+ [CCO-CYTOSOL]

7221. 3.6.3.23-RXN-CPD-13481/ATP/WATER//CPD-13481/ADP/Pi/PROTON.45.
   thiostrepton [CCO-EXTRACELLULAR] + ATP [CCO-CYTOSOL] + H2O [CCO-CYTOSOL] <=> thiostrepton [CCO-CYTOSOL] + ADP [CCO-CYTOSOL] + phosphate [CCO-CYTOSOL] + H+ [CCO-CYTOSOL]

7222. 3.6.3.23-RXN-CAPREOMYCIN/ATP/WATER//CAPREOMYCIN/ADP/Pi/PROTON.49.
   capreomycin [CCO-EXTRACELLULAR] + ATP [CCO-CYTOSOL] + H2O [CCO-CYTOSOL] <=> capreomycin [CCO-CYTOSOL] + ADP [CCO-CYTOSOL] + phosphate [CCO-CYTOSOL] + H+ [CCO-CYTOSOL]

7223. 3.6.3.23-RXN-CPD-15346/ATP/WATER//CPD-15346/ADP/Pi/PROTON.45.
   mannopeptimycin [CCO-EXTRACELLULAR] + ATP [CCO-CYTOSOL] + H2O [CCO-CYTOSOL] <=> mannopeptimycin [CCO-CYTOSOL] + ADP [CCO-CYTOSOL] + phosphate [CCO-CYTOSOL] + H+ [CCO-CYTOSOL]

7224. 3.6.3.23-RXN-CPD0-1085/ATP/WATER//CPD0-1085/ADP/Pi/PROTON.45.
   L-alanyl-gamma-D-glutamyl-meso-2,6-diaminopimeloyl-D-alanyl-D-alanine [CCO-EXTRACELLULAR] + ATP [CCO-CYTOSOL] + H2O [CCO-CYTOSOL] <=> L-alanyl-gamma-D-glutamyl-meso-2,6-diaminopimeloyl-D-alanyl-D-alanine [CCO-CYTOSOL] + ADP [CCO-CYTOSOL] + phosphate [CCO-CYTOSOL] + H+ [CCO-CYTOSOL]

7225. 3.6.3.23-RXN-CPD-15384/ATP/WATER//CPD-15384/ADP/Pi/PROTON.45.
   L-alanyl-gamma-D-glutamyl-L-lysyl-D-alanyl-D-alanine [CCO-EXTRACELLULAR] + ATP [CCO-CYTOSOL] + H2O [CCO-CYTOSOL] <=> L-alanyl-gamma-D-glutamyl-L-lysyl-D-alanyl-D-alanine [CCO-CYTOSOL] + ADP [CCO-CYTOSOL] + phosphate [CCO-CYTOSOL] + H+ [CCO-CYTOSOL]

7226. 3.6.3.23-RXN-CPD-13004/ATP/WATER//CPD-13004/ADP/Pi/PROTON.45.
   angiotensin I [CCO-EXTRACELLULAR] + ATP [CCO-CYTOSOL] + H2O [CCO-CYTOSOL] <=> angiotensin I [CCO-CYTOSOL] + ADP [CCO-CYTOSOL] + phosphate [CCO-CYTOSOL] + H+ [CCO-CYTOSOL]

7227. RXN-15176, EC 2.7.1.206
   an [HPr protein]-Npi-phospho-L-histidine [CCO-IN] + L-sorbopyranose [CCO-OUT] => L-sorbopyranose 1-phosphate [CCO-IN] + an [HPr]-L-histidine [CCO-IN]

7228. RXN-15176-Hpr-pi-phospho-L-histidines/CPD-9569//L-sorbopyranose-1-phosphate/Hpr-Histidine.80., EC 2.7.1.206
   an [HPr protein]-Npi-phospho-L-histidine [CCO-IN] + L-sorbopyranose [CCO-OUT] => L-sorbopyranose 1-phosphate [CCO-IN] + an [HPr]-L-histidine [CCO-IN]

7229. RXN-15176-Hpr-pi-phospho-L-histidines/CPD-9569//CPD-16161/Hpr-Histidine.62., EC 2.7.1.206
   an [HPr protein]-Npi-phospho-L-histidine [CCO-IN] + L-sorbopyranose [CCO-OUT] => beta-L-sorbopyranose 1-phosphate [CCO-IN] + an [HPr]-L-histidine [CCO-IN]

7230. RXN-15176-Hpr-pi-phospho-L-histidines/CPD-9569//CPD-16160/Hpr-Histidine.62., EC 2.7.1.206
   an [HPr protein]-Npi-phospho-L-histidine [CCO-IN] + L-sorbopyranose [CCO-OUT] => alpha-L-sorbopyranose 1-phosphate [CCO-IN] + an [HPr]-L-histidine [CCO-IN]

7231. RXN-15176-Hpr-pi-phospho-L-histidines/CPD-15987//L-sorbopyranose-1-phosphate/Hpr-Histidine.81., EC 2.7.1.206
   an [HPr protein]-Npi-phospho-L-histidine [CCO-IN] + beta-L-sorbopyranose [CCO-OUT] => L-sorbopyranose 1-phosphate [CCO-IN] + an [HPr]-L-histidine [CCO-IN]

7232. RXN-15176-Hpr-pi-phospho-L-histidines/CPD-15987//CPD-16161/Hpr-Histidine.63., EC 2.7.1.206
   an [HPr protein]-Npi-phospho-L-histidine [CCO-IN] + beta-L-sorbopyranose [CCO-OUT] => beta-L-sorbopyranose 1-phosphate [CCO-IN] + an [HPr]-L-histidine [CCO-IN]

7233. RXN-15176-Hpr-pi-phospho-L-histidines/CPD-15987//CPD-16160/Hpr-Histidine.63., EC 2.7.1.206
   an [HPr protein]-Npi-phospho-L-histidine [CCO-IN] + beta-L-sorbopyranose [CCO-OUT] => alpha-L-sorbopyranose 1-phosphate [CCO-IN] + an [HPr]-L-histidine [CCO-IN]

7234. RXN-15176-Hpr-pi-phospho-L-histidines/CPD-15986//L-sorbopyranose-1-phosphate/Hpr-Histidine.81., EC 2.7.1.206
   an [HPr protein]-Npi-phospho-L-histidine [CCO-IN] + alpha-L-sorbopyranose [CCO-OUT] => L-sorbopyranose 1-phosphate [CCO-IN] + an [HPr]-L-histidine [CCO-IN]

7235. RXN-15176-Hpr-pi-phospho-L-histidines/CPD-15986//CPD-16161/Hpr-Histidine.63., EC 2.7.1.206
   an [HPr protein]-Npi-phospho-L-histidine [CCO-IN] + alpha-L-sorbopyranose [CCO-OUT] => beta-L-sorbopyranose 1-phosphate [CCO-IN] + an [HPr]-L-histidine [CCO-IN]

7236. RXN-15176-Hpr-pi-phospho-L-histidines/CPD-15986//CPD-16160/Hpr-Histidine.63., EC 2.7.1.206
   an [HPr protein]-Npi-phospho-L-histidine [CCO-IN] + alpha-L-sorbopyranose [CCO-OUT] => alpha-L-sorbopyranose 1-phosphate [CCO-IN] + an [HPr]-L-histidine [CCO-IN]

7237. TRANS-RXN0-479.cp
   selenite [CCO-PERI-BAC] + H2O [CCO-CYTOSOL] + ATP [CCO-CYTOSOL] => selenite [CCO-CYTOSOL] + ADP [CCO-CYTOSOL] + phosphate [CCO-CYTOSOL] + H+ [CCO-CYTOSOL]
   Genes: (b2424 and b2423 and b2422 and b2425) or (b3917 and b2423 and b2424 and b2422)

7238. S-adenosyl-L-methionine:glucuronoxylan-D-glucuronate 4-O-methyltransferase, EC 2.1.1.112
   [glucuronoxylan] D-glucuronate + S-adenosyl-L-methionine => [glucuronoxylan] 4-O-methyl-D-glucuronate + S-adenosyl-L-homocysteine + H+  (CCO-CYTOSOL)

7239. RXN-17104
   geranyl diphosphate + H2O => geranyl monophosphate + phosphate + H+  (CCO-CYTOSOL)
   Genes: G-44231

7240. RXN-17102, EC 3.1.3.-
   geranyl monophosphate + H2O <=> geraniol + phosphate  (CCO-CYTOSOL)

7241. RXN-15069, EC 1.14.13.-
   geraniol + oxygen + NADPH + H+ => 9-hydroxygeraniol + NADP+ + H2O  (CCO-CYTOSOL)

7242. RXN-12307, EC 2.7.1.-
   geraniol + ATP <=> geranyl monophosphate + ADP + H+  (CCO-CYTOSOL)
   Genes: AT5G58560

7243. rxn12058, EC 3.1.7.11
   geranyl diphosphate + H2O <=> geraniol + diphosphate  (CCO-CYTOSOL)

7244. 16-HYDROXYSTEROID-EPIMERASE-RXN, EC 5.1.99.2
   16-alpha-hydroxysteroid <=> 16-beta-hydroxysteroid  (CCO-CYTOSOL)

7245. D-cycloserine:proton symport
   H+ [CCO-PERI-BAC] + D-cycloserine [CCO-PERI-BAC] => H+ [CCO-CYTOSOL] + D-cycloserine [CCO-CYTOSOL]
   Genes: b4208

7246. RXN-12948
   quinolin-2-ol => quinolin-2(1H)-one  (CCO-CYTOSOL)

7247. Maltotriose transport via ABC system, EC 3.6.3.-
   maltotriose [CCO-PERI-BAC] + ATP [CCO-CYTOSOL] + H2O [CCO-CYTOSOL] => ADP [CCO-CYTOSOL] + phosphate [CCO-CYTOSOL] + maltotriose [CCO-CYTOSOL] + H+ [CCO-CYTOSOL]
   Genes: b4035 and b4033 and b4032 and b4034

7248. RXN-14333, EC 1.13.11.82
   8'-apo-beta-carotenal + oxygen => 13-apo-beta-carotenone + 2,6-dimethyldeca-2,4,6,8-tetraenedial  (CCO-CYTOSOL)
   Genes: G-15923

7249. RXN-11000
   3 N-hydroxy-N-succinylcadaverine + ATP <=> H+ + desferrioxamine G1 + ADP + phosphate + H2O  (CCO-CYTOSOL)

7250. rxn11724, EC 3.1.2.-
   docosapentaenoyl-CoA + H2O => (7Z,10Z,13Z,16Z,19Z)-docosa-7,10,13,16,19-pentenoate + coenzyme A + H+  (CCO-CYTOSOL)
   Genes: (G-44237) or (G-9360) or (b0452) or (b1253)

7251. linalool 8-monooxygenase, EC 1.14.13.151
   linalool + 2 NADH + 2 H+ + 2 oxygen => (6E)-8-oxolinalool + 2 NAD+ + 3 H2O  (CCO-CYTOSOL)

7252. 2-Amino-4-hydroxypteridine aminohydrolase, EC 3.5.4.11
   H+ + a 2-amino-4-hydroxypteridine + H2O => a 2,4-dihydroxypteridine + ammonium  (CCO-CYTOSOL)

7253. RXN-15221
   alpha-L-ascarylopyranose <=> aldehydo-L-ascarylose  (CCO-CYTOSOL)

7254. RXN-17601
   2-hydroxyethyl-CoM + 2 NAD+ + H2O <=> 2-carboxyethyl-CoM + 2 NADH + 3 H+  (CCO-CYTOSOL)
   Genes: G-44537

7255. TRANS-RXN0-522
   D-galactono-1,4-lactone [CCO-PERI-BAC] => D-galactono-1,4-lactone [CCO-CYTOSOL]

7256. D-AMINO-ACID-OXIDASE-RXN-GLUTAMIDE/OXYGEN-MOLECULE/WATER//AMMONIUM/HYDROGEN-PEROXIDE/2-KETO-GLUTARAMATE.79., EC 1.4.3.3
   D-glutamine + oxygen + H2O => ammonium + hydrogen peroxide + 2-oxoglutaramate  (CCO-CYTOSOL)
   Genes: HS03351

7257. D-AMINO-ACID-OXIDASE-RXN-CIS-4-HYDROXY-D-PROLINE/OXYGEN-MOLECULE/WATER//AMMONIUM/HYDROGEN-PEROXIDE/CPD-654.82., EC 1.4.3.3
   cis-4-hydroxy-D-proline + oxygen + H2O => ammonium + hydrogen peroxide + 2,5-dioxopentanoate  (CCO-CYTOSOL)
   Genes: HS03351

7258. D-AMINO-ACID-OXIDASE-RXN-D-PHENYLGLYCINE/OXYGEN-MOLECULE/WATER//AMMONIUM/HYDROGEN-PEROXIDE/PHENYLGLYOXYLATE.83., EC 1.4.3.3
   D-phenylglycine + oxygen + H2O => ammonium + hydrogen peroxide + phenylglyoxylate  (CCO-CYTOSOL)
   Genes: HS03351

7259. D-AMINO-ACID-OXIDASE-RXN-D-4-HYDROXYPHENYLGLYCINE/OXYGEN-MOLECULE/WATER//AMMONIUM/HYDROGEN-PEROXIDE/CPD-142.83., EC 1.4.3.3
   D-(4-hydroxyphenyl)glycine + oxygen + H2O => ammonium + hydrogen peroxide + 2-(4-hydroxyphenyl)-2-oxoacetate  (CCO-CYTOSOL)
   Genes: HS03351

7260. RXN-12678
   pyrethrin I + H2O <=> (S)-pyrethrolone + (1R)-trans-chrysanthemate + H+  (CCO-CYTOSOL)
   Genes: G-15211

7261. RXN-15695
   lovastatin lactone + H2O => lovastatin acid + H+  (CCO-CYTOSOL)

7262. Arbutin 6-phosphate glucohydrolase, EC 3.2.1.86
   arbutin-6-phosphate + H2O => beta-D-glucose 6-phosphate + benzene-1,4-diol  (CCO-CYTOSOL)
   Genes: (b3721) or (b2716) or (b2901)

7263. 13-epi-manool synthase, EC 4.2.3.-
   (+)-copalyl diphosphate + H2O => 13-epi-manool + diphosphate  (CCO-CYTOSOL)

7264. RXN-18099, EC 1.14.13.68
   (Z)-2-methylpropanal-oxime + NADPH + H+ + oxygen <=> acetone cyanohydrin + NADP+ + 2 H2O  (CCO-CYTOSOL)
   Genes: G-12321

7265. RXN-17607, EC 3.5.5.1
   acetone cyanohydrin + 2 H2O <=> 2-hydroxyisobutanoate + ammonium  (CCO-CYTOSOL)

7266. RXN-17608, EC 3.5.1.4
   2-hydroxyisobutyramide + H2O <=> 2-hydroxyisobutanoate + ammonium  (CCO-CYTOSOL)

7267. RXN-17609, EC 4.2.1.84
   acetone cyanohydrin + H2O => 2-hydroxyisobutyramide  (CCO-CYTOSOL)

7268. RXN-17619
   tert-amyl alcohol + oxygen + NADPH + H+ <=> isoprenyl alcohol + NADP+ + 2 H2O  (CCO-CYTOSOL)
   Genes: Mpe_B0554 and Mpe_B0555

7269. pseudouridine:proton symport
   pseudouridine [CCO-PERI-BAC] => pseudouridine [CCO-CYTOSOL]

7270. 1.1.1.151-RXN
   pregnan-21-ol + NADP+ <=> pregnan-21-al + NADPH + H+  (CCO-CYTOSOL)

7271. 1.1.1.150-RXN
   NAD+ + pregnan-21-ol <=> H+ + NADH + pregnan-21-al  (CCO-CYTOSOL)

7272. RXN-13017, EC 1.14.13.-
   L-dihomomethionine + oxygen + NADPH => N-hydroxy-L-dihomomethionine + H2O + NADP+  (CCO-CYTOSOL)

7273. RXN-13019, EC 1.14.13.-
   N-hydroxy-L-dihomomethionine + oxygen + NADPH + H+ => N,N-dihydroxy-L-dihomomethionine + H2O + NADP+  (CCO-CYTOSOL)

7274. RXN-13020
   N,N-dihydroxy-L-dihomomethionine + H+ <=> 5-methylthiopentanaldoxime + H2O + CO2  (CCO-CYTOSOL)

7275. RXN-18119
   UDP-alpha-D-galactose + N-acetyl-alpha-D-glucosaminyl-diphospho-ditrans,octacis-undecaprenol => alpha-D-galactosyl-(1->3)-N-acetyl-alpha-D-glucosaminyl-diphospho-ditrans,octacis-undecaprenol + UDP + H+  (CCO-CYTOSOL)
   Genes: G-44756

7276. RXN-15254, EC 1.14.13.105
   (1S,4R)-1-hydroxymenth-8-en-2-one + oxygen + NADPH => (3S)-3-isopropenyl-6-oxoheptanoate + H2O + NADP+  (CCO-CYTOSOL)

7277. 2obut transporter (mitochondrial)
   2-oxobutanoate [CCO-PERI-BAC] => 2-oxobutanoate [CCO-CYTOSOL]

7278. rxn11893, EC 1.1.1.-
   9-cis-retinol + NAD+ <=> 9-cis-retinal + NADH + H+  (CCO-CYTOSOL)
   Genes: HS06003

7279. RXN-16736
   GTP + sisomicin <=> sisomicin 2''-phosphate + GDP + H+  (CCO-CYTOSOL)
   Genes: EF_A0061

7280. 1.1.1.252-RXN
   NADP+ + scytalone <=> H+ + NADPH + 1,3,6,8-naphthalenetetrol  (CCO-CYTOSOL)

7281. 2-lysophosphatidylcholine acylhydrolase, EC 3.1.1.-
   a 2-acyl 1-lyso-phosphatidylcholine + H2O => a carboxylate + sn-glycero-3-phosphocholine + H+  (CCO-PERI-BAC)

7282. TRANS-RXN0-573-L-1-GLYCERO-PHOSPHORYLCHOLINE/ATP/WATER//L-1-GLYCERO-PHOSPHORYLCHOLINE/ADP/Pi/PROTON.85.
   sn-glycero-3-phosphocholine [CCO-PERI-BAC] + ATP [CCO-CYTOSOL] + H2O [CCO-CYTOSOL] => sn-glycero-3-phosphocholine [CCO-CYTOSOL] + ADP [CCO-CYTOSOL] + phosphate [CCO-CYTOSOL] + H+ [CCO-CYTOSOL]
   Genes: b3450 and b3452 and b3451 and b3453

7283. 3.1.4.38-RXN
   sn-glycero-3-phosphocholine + H2O => H+ + phosphocholine + glycerol  (CCO-CYTOSOL)
   Genes: G-17916

7284. adenosinee 5'-phosphoramidase, EC 3.9.1.-
   adenosine 5'-phosphoramidate + H2O <=> AMP + ammonium  (CCO-CYTOSOL)

7285. trans-Hexadec-2-enoyl-CoA reductase, EC 1.3.1.8
   trans-hexadec-2-enoyl-CoA + NADPH + H+ => palmitoyl-CoA + NADP+  (CCO-CYTOSOL)
   Genes: (HS03889) or (YBR026C)

7286. TRANSENOYLCOARED-RXN-TETRADECANOYL-COA/NADP//CPD-15568/NADPH/PROTON.47., EC 1.3.1.38
   2-trans-tetradecenoyl-CoA + NADPH + H+ => myristoyl-CoA + NADP+  (CCO-CYTOSOL)
   Genes: (YBR026C) or (HS03889)

7287. calycosin,NADPH:oxygen oxidoreductase (methylenedioxy-bridge-forming), EC 1.14.21.8
   H+ + pratensein + NADPH + oxygen => 5-hydroxy-pseudobaptigenin + NADP+ + 2 H2O  (CCO-CYTOSOL)

7288. RXN-15312[CCO-PERI-BAC]-ALPHA-GLC-6-P/WATER//ALPHA-GLUCOSE/Pi.52., EC 3.1.3.9, 3.1.3.58
   alpha-D-glucose 6-phosphate + H2O => alpha-D-glucopyranose + phosphate  (CCO-PERI-BAC)
   Genes: b0383

7289. Aspartate transport via proton symport (2 H) (periplasm)
   2 H+ [CCO-PERI-BAC] + L-aspartate [CCO-PERI-BAC] => 2 H+ [CCO-CYTOSOL] + L-aspartate [CCO-CYTOSOL]
   Genes: (b4077) or (b3528)

7290. 2,4-Dichlorobenzoate:CoA ligase, EC 6.2.1.-
   2,4-dichlorobenzoate + coenzyme A + ATP <=> 2,4-dichlorobenzoyl-CoA + AMP + diphosphate  (CCO-CYTOSOL)

7291. 1.3.1.63-RXN, EC 1.21.1.2
   2,4-dichlorobenzoyl-CoA + NADPH => 4-chlorobenzoyl-coA + chloride + NADP+  (CCO-CYTOSOL)

7292. S-Adenosyl-L-methionine:11-O-demethyl-17-O-deacetylvindoline, EC 2.1.1.94
   S-adenosyl-L-methionine + 11-O-demethyl-17-O-deacetylvindoline => H+ + S-adenosyl-L-homocysteine + 17-O-deacetylvindoline  (CCO-CYTOSOL)

7293. RXN-16260, EC 2.7.8.-
   CDP-1L-myo-inositol + a 1,2-dialkylglycerol <=> a dialkylglycerophosphoinositol + CMP + H+  (CCO-CYTOSOL)

7294. nickel transport via diffusion (extracellular to periplasm)
   Ni2+ [CCO-PERI-BAC] => Ni2+ [CCO-CYTOSOL]
   Genes: b3816

7295. RXN-7878, EC 1.14.13.-
   H+ + epi-cholestanol + oxygen + NADPH => (22alpha)-hydroxy-cholestanol + H2O + NADP+  (CCO-CYTOSOL)
   Genes: AT3G50660

7296. RXN0-6952, EC 3.1.1.32
   an L-1-phosphatidylethanolamine + H2O => a 2-acyl-1-lyso-phosphatidylethanolamine + a fatty acid + H+  (CCO-PERI-BAC)
   Genes: b3821

7297. TRANS-RXN-294
   a 2-acyl-1-lyso-phosphatidylethanolamine [CCO-PERI-BAC] <=> a 2-acyl-1-lyso-phosphatidylethanolamine [CCO-CYTOSOL]
   Genes: b2835

7298. NADH:hydrogen-peroxide oxidoreductase, EC 1.11.1.1
   H+ + hydrogen peroxide + NADH <=> 2 H2O + NAD+  (CCO-CYTOSOL)

7299. ABC TRANSPORTER 1
   ATP [CCO-CYTOSOL] => ATP [CCO-CHLOR-STR]

7300. TRANS-RXN-172-FERRIC-ENTEROBACTIN-COMPLEX//FERRIC-ENTEROBACTIN-COMPLEX.57.
   ferric enterobactin complex [CCO-EXTRACELLULAR] => ferric enterobactin complex [CCO-CYTOSOL]
   Genes: (G-10697) or (G-10708)

7301. TRANS-RXN-172-FERRIC-CITRATE-COMPLEX//FERRIC-CITRATE-COMPLEX.47.
   ferric dicitrate [CCO-EXTRACELLULAR] => ferric dicitrate [CCO-CYTOSOL]
   Genes: (G-10697) or (G-10708)

7302. TRANS-RXN-172-CPD0-2482//CPD0-2482.21.
   ferric (2,3-dihydroxybenzoylserine)3 [CCO-EXTRACELLULAR] => ferric (2,3-dihydroxybenzoylserine)3 [CCO-CYTOSOL]
   Genes: (G-10697) or (G-10708)

7303. TRANS-RXN-172-CPD-17082//CPD-17082.21.
   ferric N-(2,3-dihydroxybenzoyl)-L-serine [CCO-EXTRACELLULAR] => ferric N-(2,3-dihydroxybenzoyl)-L-serine [CCO-CYTOSOL]
   Genes: (G-10697) or (G-10708)

7304. TRANS-RXN-172-CPD0-621//CPD0-621.19.
   ferric coprogen [CCO-EXTRACELLULAR] => ferric coprogen [CCO-CYTOSOL]
   Genes: (G-10697) or (G-10708)

7305. TRANS-RXN-172-CPD0-2114//CPD0-2114.21.
   Fe(III)hydroxamate [CCO-EXTRACELLULAR] => Fe(III)hydroxamate [CCO-CYTOSOL]
   Genes: (G-10697) or (G-10708)

7306. TRANS-RXN-172-CPD0-2241//CPD0-2241.21.
   ferrichrome [CCO-EXTRACELLULAR] => ferrichrome [CCO-CYTOSOL]
   Genes: (G-10697) or (G-10708)

7307. TRANS-RXN-172-CPD-17185//CPD-17185.21.
   ferrichrome A [CCO-EXTRACELLULAR] => ferrichrome A [CCO-CYTOSOL]
   Genes: (G-10697) or (G-10708)

7308. RXN-7919, EC 3.1.2.6
   S-(2-hydroxyacyl)glutathione + H2O => glutathione + a 2-hydroxy carboxylate  (CCO-CYTOSOL)

7309. RXN-15842, EC 2.1.1.309
   S-adenosyl-L-methionine + a guanine1575 in 18S tRNA => S-adenosyl-L-homocysteine + an N7-methylguanine1575 in 18S rRNA  (CCO-CYTOSOL)
   Genes: YCR047C

7310. (6R)-6beta-hydroxy-1,4,5,6-tetrahydronicotinamide-adenine-dinucleotide-phosphate 6-epimerase, EC 5.1.99.6
   (R)-NADPHX => (S)-NADPHX  (CCO-CYTOSOL)
   Genes: (b4167) or (HS08839)

7311. (6S)-6beta-hydroxy-1,4,5,6-tetrahydronicotinamide-adenine-dinucleotide-phosphate hydro-lyase (ADP-hydrolysing; NADPH-forming), EC 4.2.1.136
   (S)-NADPHX + ADP => NADPH + AMP + phosphate + H+  (CCO-CYTOSOL)
   Genes: b4167

7312. (6S)-6beta-hydroxy-1,4,5,6-tetrahydronicotinamide-adenine-dinucleotide-phosphate hydro-lyase (ATP-hydrolysing; NADPH-forming), EC 4.2.1.93
   ATP + (S)-NADPHX <=> NADPH + ADP + phosphate + H+  (CCO-CYTOSOL)
   Genes: HS07908

7313. RXN-17753
   carbamoyl phosphate => cyanate + phosphate + H+  (CCO-CYTOSOL)

7314. 3.1.1.66-RXN
   H2O + 5-(3,4-diacetoxybut-1-ynyl)-2,2'-bithiophene => H+ + acetate + 5-(3-hydroxy-4-acetoxybut-1-ynyl)-2,2'-bithiophene  (CCO-CYTOSOL)